# Microbial metabolism in diverse environments - Elizabethkingia sp. M8 (part 2 of 2)
KEGG pathway eliz01120
Organism: Elizabethkingia sp. M8 (Prokaryotes > Bacteria > Bacteroidota > Elizabethkingia)
Genes are placed on KEGG's reference pathway by orthology. The organism may not use every step.

Further reactions:
  (S)-Malate <=> Glyoxylate. (S)-Malate + CoA <=> Acetyl-CoA + H2O + Glyoxylate (R00472, EC 2.3.3.9). Catalysed by malate synthase: aceB (JCR23_15180).
  Pyruvate <=> Phosphoenolpyruvate. ATP + Pyruvate <=> ADP + Phosphoenolpyruvate (R00200, EC 2.7.1.40). Catalysed by pyruvate kinase: pyk (JCR23_08420).
  Pyruvate <=> Acetyl-CoA. Pyruvate + CoA + NAD+ <=> Acetyl-CoA + CO2 + NADH + H+ (R00209, EC 1.2.1.104). Catalysed by pyruvate dehydrogenase E1 component subunit alpha: pdhA (JCR23_18070); pyruvate dehydrogenase E1 component subunit beta: JCR23_07850; dihydrolipoyl dehydrogenase: lpdA (JCR23_01090), lpdA (JCR23_01805), lpdA (JCR23_16250); pyruvate dehydrogenase E2 component (dihydrolipoyllysine-residue acetyltransferase): JCR23_18075.
  Succinate semialdehyde <=> Succinate. Succinate semialdehyde + NAD+ + H2O <=> Succinate + NADH + H+ (R00713, EC 1.2.1.16). Catalysed by succinate-semialdehyde dehydrogenase / glutarate-semialdehyde dehydrogenase: JCR23_08430.
  Succinate semialdehyde <=> Succinate. Succinate semialdehyde + NADP+ + H2O <=> Succinate + NADPH + H+ (R00714, EC 1.2.1.16, 1.2.1.79). Catalysed by succinate-semialdehyde dehydrogenase / glutarate-semialdehyde dehydrogenase: JCR23_08430.
  (S)-3-Hydroxybutanoyl-CoA <=> Acetoacetyl-CoA. (S)-3-Hydroxybutanoyl-CoA + NADP+ <=> Acetoacetyl-CoA + NADPH + H+ (R01976, EC 1.1.1.157). Catalysed by 3-hydroxybutyryl-CoA dehydrogenase: JCR23_02705, JCR23_13740.
  L-Glutamate <=> L-Glutamine. 2 L-Glutamate + NADP+ <=> L-Glutamine + 2-Oxoglutarate + NADPH + H+ (R00114, EC 1.4.1.13). Catalysed by glutamate synthase (NADPH) large chain: gltB; glutamate synthase (NADPH) small chain: JCR23_02045.
  2-Oxoglutarate <=> Succinyl-CoA. 2-Oxoglutarate + CoA + NAD+ <=> Succinyl-CoA + CO2 + NADH + H+ (R08549, EC 1.2.1.105). Catalysed by 2-oxoglutarate dehydrogenase E1 component: JCR23_17845; dihydrolipoyl dehydrogenase: lpdA; 2-oxoglutarate dehydrogenase E2 component (dihydrolipoamide succinyltransferase): JCR23_01370, odhB (JCR23_17850).
  L-Glutamyl-tRNA(Glu) <=> (S)-4-Amino-5-oxopentanoate. L-Glutamyl-tRNA(Glu) + NADPH + H+ <=> (S)-4-Amino-5-oxopentanoate + tRNA(Glu) + NADP+ (R04109, EC 1.2.1.70). Catalysed by glutamyl-tRNA reductase: hemA (JCR23_10875).
  (S)-4-Amino-5-oxopentanoate <=> 5-Aminolevulinate. 5-Aminolevulinate <=> (S)-4-Amino-5-oxopentanoate (R02272, EC 5.4.3.8). Catalysed by glutamate-1-semialdehyde 2,1-aminomutase: hemL (JCR23_15325).
  5-Aminolevulinate <=> Porphobilinogen. 2 5-Aminolevulinate <=> Porphobilinogen + 2 H2O (R00036, EC 4.2.1.24). Catalysed by porphobilinogen synthase: hemB (JCR23_15100).
  Porphobilinogen <=> Hydroxymethylbilane. 4 Porphobilinogen + H2O <=> Hydroxymethylbilane + 4 Ammonia (R00084, EC 2.5.1.61). Catalysed by hydroxymethylbilane synthase: hemC (JCR23_10870).
  Hydroxymethylbilane <=> Uroporphyrinogen III. Hydroxymethylbilane <=> Uroporphyrinogen III + H2O (R03165, EC 4.2.1.75). Catalysed by uroporphyrinogen-III synthase: JCR23_09325, JCR23_10865.
  Uroporphyrinogen III <=> Precorrin 2. 2 S-Adenosyl-L-methionine + Uroporphyrinogen III <=> 2 S-Adenosyl-L-homocysteine + Precorrin 2 (R03194, EC 2.1.1.107). Catalysed by uroporphyrin-III C-methyltransferase / precorrin-2 dehydrogenase / sirohydrochlorin ferrochelatase: cobA (JCR23_14940).
  Precorrin 2 <=> Sirohydrochlorin. Precorrin 2 + NAD+ <=> Sirohydrochlorin + NADH + H+ (R03947, EC 1.3.1.76). Catalysed by uroporphyrin-III C-methyltransferase / precorrin-2 dehydrogenase / sirohydrochlorin ferrochelatase: cobA.
  Isocitrate <=> Glyoxylate. Isocitrate <=> Succinate + Glyoxylate (R00479, EC 4.1.3.1). Catalysed by isocitrate/methylisocitrate lyase: aceA (JCR23_15185).
  3-Phospho-D-glycerate <=> 3-Phosphonooxypyruvate. 3-Phospho-D-glycerate + NAD+ <=> 3-Phosphonooxypyruvate + NADH + H+ (R01513, EC 1.1.1.95). Catalysed by D-3-phosphoglycerate dehydrogenase / 2-oxoglutarate reductase: JCR23_01065, JCR23_11695, JCR23_18335.
  Glycerone phosphate <=> Methylglyoxal. Glycerone phosphate <=> Methylglyoxal + Orthophosphate (R01016, EC 4.2.3.3). Catalysed by methylglyoxal synthase: JCR23_00390.
  D-Ribose 5-phosphate <=> 5-Phospho-alpha-D-ribose 1-diphosphate. ATP + D-Ribose 5-phosphate <=> AMP + 5-Phospho-alpha-D-ribose 1-diphosphate (R01049, EC 2.7.6.1). Catalysed by ribose-phosphate pyrophosphokinase: JCR23_11085.
  L-Serine <=> O-Acetyl-L-serine. L-Serine + Acetyl-CoA <=> O-Acetyl-L-serine + CoA (R00586, EC 2.3.1.30). Catalysed by serine O-acetyltransferase: JCR23_14425, JCR23_14930.
  Hydrogen sulfide + O-Acetyl-L-serine <=> Acetate + L-Cysteine. O-Acetyl-L-serine + Hydrogen sulfide <=> L-Cysteine + Acetate (R00897, EC 2.5.1.47). Catalysed by cysteine synthase: cysK (JCR23_14935).
  L-Serine <=> 5,10-Methylenetetrahydromethanopterin. L-Serine + 5,6,7,8-Tetrahydromethanopterin <=> 5,10-Methylenetetrahydromethanopterin + Glycine + H2O (R09099, EC 2.1.2.1). Catalysed by glycine hydroxymethyltransferase: JCR23_14520.
  2-Phospho-D-glycerate <=> 3-Phospho-D-glycerate (R01518, EC 5.4.2.12). Catalysed by 2,3-bisphosphoglycerate-independent phosphoglycerate mutase: JCR23_00980.
  alpha-D-Glucose 6-phosphate <=> beta-D-Fructose 6-phosphate (R02740, EC 5.3.1.9). Catalysed by glucose-6-phosphate isomerase: pgi.
  Homogentisate <=> 4-Maleylacetoacetate. Homogentisate + Oxygen <=> 4-Maleylacetoacetate (R02519, EC 1.13.11.5). Catalysed by homogentisate 1,2-dioxygenase: JCR23_03145.
  3,4-Dihydroxybenzoate <=> 3-Carboxy-cis,cis-muconate. 3,4-Dihydroxybenzoate + Oxygen <=> 3-Carboxy-cis,cis-muconate (R01631, EC 1.13.11.3). Catalysed by protocatechuate 3,4-dioxygenase, beta subunit: JCR23_00770.
  2-Dehydro-3-deoxy-D-gluconate <=> (4S)-4,6-Dihydroxy-2,5-dioxohexanoate. 2-Dehydro-3-deoxy-D-gluconate + NAD+ <=> (4S)-4,6-Dihydroxy-2,5-dioxohexanoate + NADH + H+ (R01542, EC 1.1.1.127). Catalysed by 2-dehydro-3-deoxy-D-gluconate 5-dehydrogenase: JCR23_03570.
  L-Aspartate 4-semialdehyde <=> (2S,4S)-4-Hydroxy-2,3,4,5-tetrahydrodipicolinate. L-Aspartate 4-semialdehyde + Pyruvate <=> (2S,4S)-4-Hydroxy-2,3,4,5-tetrahydrodipicolinate + H2O (R10147, EC 4.3.3.7). Catalysed by 4-hydroxy-tetrahydrodipicolinate synthase: JCR23_13035, JCR23_15350.
  L-2,4-Diaminobutanoate <=> 1,3-Diaminopropane. L-2,4-Diaminobutanoate <=> 1,3-Diaminopropane + CO2 (R07650, EC 4.1.1.86). Catalysed by L-2,4-diaminobutyrate decarboxylase: JCR23_00520.
  3-Hydroxypimeloyl-CoA <=> 3-Oxopimeloyl-CoA. 3-Hydroxypimeloyl-CoA + NAD+ <=> 3-Oxopimeloyl-CoA + NADH + H+ (R05305, EC 1.1.1.35). Catalysed by 3-hydroxyacyl-CoA dehydrogenase: JCR23_00175.
  3-Oxopimeloyl-CoA <=> Glutaryl-CoA. 3-Oxopimeloyl-CoA + CoA <=> Glutaryl-CoA + Acetyl-CoA (R05586, EC 2.3.1.16). Catalysed by acetyl-CoA acyltransferase: JCR23_00170.
  Ammonia <=> L-Glutamine. ATP + L-Glutamate + Ammonia <=> ADP + Orthophosphate + L-Glutamine (R00253, EC 6.3.1.2). Catalysed by glutamine synthetase: JCR23_03525.
  3'-Phosphoadenylyl sulfate <=> Adenylyl sulfate. 3'-Phosphoadenylyl sulfate + H2O <=> Adenylyl sulfate + Orthophosphate (R00508, EC 3.1.3.7). Catalysed by bifunctional oligoribonuclease and PAP phosphatase NrnA: JCR23_08715.
  O-Succinyl-L-homoserine + Hydrogen sulfide <=> L-Homocysteine + Succinate (R01288, EC 2.5.1.-). Catalysed by O-succinylhomoserine sulfhydrylase: JCR23_12740.
  Thiosulfate <=> Sulfite. Thiosulfate + Cyanide ion <=> Sulfite + Thiocyanate (R01931, EC 2.8.1.1). Catalysed by thiosulfate/3-mercaptopyruvate sulfurtransferase: JCR23_11885; thiosulfate sulfurtransferase: JCR23_03040, JCR23_09670.
  UDP-glucose <=> UDP-glucuronate. UDP-glucose + H2O + 2 NAD+ <=> UDP-glucuronate + 2 NADH + 2 H+ (R00286, EC 1.1.1.22). Catalysed by UDPglucose 6-dehydrogenase: JCR23_11945.
  Ethanol <=> Acetaldehyde. Ethanol + NADP+ <=> Acetaldehyde + NADPH + H+ (R00746, EC 1.1.1.2). Catalysed by alcohol dehydrogenase (NADP+): JCR23_16825.
  Ethanol <=> Acetaldehyde. Ethanol + NAD+ <=> Acetaldehyde + NADH + H+ (R00754, EC 1.1.1.1). Catalysed by alcohol dehydrogenase, propanol-preferring: adhP (JCR23_06675).
  D-Fructose 1-phosphate <=> Glycerone phosphate. D-Fructose 1-phosphate <=> Glycerone phosphate + D-Glyceraldehyde (R02568, EC 4.1.2.13). Catalysed by fructose-bisphosphate aldolase, class II: fbaA.
  alpha-D-Glucose <=> beta-D-Glucose (R01602, EC 5.1.3.3). Catalysed by aldose 1-epimerase: JCR23_03540.
  beta-D-Glucose <=> D-Glucono-1,5-lactone. beta-D-Glucose + NAD+ <=> D-Glucono-1,5-lactone + NADH + H+ (R01520, EC 1.1.1.47). Catalysed by glucose 1-dehydrogenase: JCR23_12715.
  beta-D-Glucose <=> D-Glucono-1,5-lactone. beta-D-Glucose + NADP+ <=> D-Glucono-1,5-lactone + NADPH + H+ (R01521, EC 1.1.1.47). Catalysed by glucose 1-dehydrogenase: JCR23_12715.
  beta-D-Glucose <=> beta-D-Glucose 6-phosphate. ATP + beta-D-Glucose <=> ADP + beta-D-Glucose 6-phosphate (R01600, EC 2.7.1.2). Catalysed by glucokinase: glk (JCR23_05795); glucokinase: JCR23_12095.
  alpha-D-Glucose <=> alpha-D-Glucose 6-phosphate. ATP + alpha-D-Glucose <=> ADP + alpha-D-Glucose 6-phosphate (R01786, EC 2.7.1.2). Catalysed by glucokinase: glk; glucokinase: JCR23_12095.
  D-Glucose 1-phosphate <=> alpha-D-Glucose 6-phosphate (R00959, EC 5.4.2.2). Catalysed by phosphoglucomutase: JCR23_02235.
  Butanoyl-CoA <=> Crotonoyl-CoA. Butanoyl-CoA + NAD+ <=> Crotonoyl-CoA + NADH + H+ (R01171, EC 1.3.1.44). Catalysed by enoyl-[acyl-carrier protein] reductase / trans-2-enoyl-CoA reductase (NAD+): JCR23_06015.
  D-Glucuronate <=> D-Fructuronate (R01482, EC 5.3.1.12). Catalysed by glucuronate isomerase: uxaC.
  Pyridoxamine <=> Pyridoxal. Pyridoxamine + H2O + Oxygen <=> Pyridoxal + Ammonia + Hydrogen peroxide (R01710, EC 1.4.3.5). Catalysed by pyridoxamine 5'-phosphate oxidase: pdxH (JCR23_07805).
  Pyridoxine <=> Pyridoxal. Pyridoxine + Oxygen <=> Pyridoxal + Hydrogen peroxide (R01711, EC 1.4.3.5). Catalysed by pyridoxamine 5'-phosphate oxidase: pdxH.
  L-Homoserine <=> O-Phospho-L-homoserine. ATP + L-Homoserine <=> ADP + O-Phospho-L-homoserine (R01771, EC 2.7.1.39). Catalysed by homoserine kinase: JCR23_00320.
  O-Phospho-L-homoserine <=> L-Threonine. O-Phospho-L-homoserine + H2O <=> L-Threonine + Orthophosphate (R01466, EC 4.2.3.1). Catalysed by threonine synthase: thrC (JCR23_00325).
  L-Threonine <=> Glycine. L-Threonine <=> Glycine + Acetaldehyde (R00751, EC 4.1.2.48). Catalysed by threonine aldolase: JCR23_01020.
  L-Homoserine <=> L-Aspartate 4-semialdehyde. L-Homoserine + NAD+ <=> L-Aspartate 4-semialdehyde + NADH + H+ (R01773, EC 1.1.1.3). Catalysed by bifunctional aspartokinase / homoserine dehydrogenase 1: thrA.
  L-Homoserine <=> L-Aspartate 4-semialdehyde. L-Homoserine + NADP+ <=> L-Aspartate 4-semialdehyde + NADPH + H+ (R01775, EC 1.1.1.3). Catalysed by bifunctional aspartokinase / homoserine dehydrogenase 1: thrA.
  L-Homoserine <=> O-Succinyl-L-homoserine. Succinyl-CoA + L-Homoserine <=> CoA + O-Succinyl-L-homoserine (R01777, EC 2.3.1.46). Catalysed by homoserine O-acetyltransferase/O-succinyltransferase: JCR23_12730.
  2,4-Diketo-3-deoxy-L-fuconate <=> (S)-Lactate. 2,4-Diketo-3-deoxy-L-fuconate + H2O <=> (S)-Lactate + Pyruvate (R10691, EC 3.7.1.26). Catalysed by 2,4-didehydro-3-deoxy-L-rhamnonate hydrolase: JCR23_12815.
  LL-2,6-Diaminoheptanedioate <=> meso-2,6-Diaminoheptanedioate (R02735, EC 5.1.1.7). Catalysed by diaminopimelate epimerase: JCR23_02310.
  meso-2,6-Diaminoheptanedioate <=> L-Lysine. meso-2,6-Diaminoheptanedioate <=> L-Lysine + CO2 (R00451, EC 4.1.1.20). Catalysed by diaminopimelate decarboxylase: lysA (JCR23_09640).
  D-Allose 6-phosphate <=> D-Allulose 6-phosphate (R09030, EC 5.3.1.6). Catalysed by ribose 5-phosphate isomerase B: rpiB.
  3-Hydroxy-3-(4-methylpent-3-en-1-yl)glutaryl-CoA <=> 7-Methyl-3-oxo-6-octenoyl-CoA. 3-Hydroxy-3-(4-methylpent-3-en-1-yl)glutaryl-CoA <=> 7-Methyl-3-oxo-6-octenoyl-CoA + Acetate (R08090, EC 4.1.3.4). Catalysed by hydroxymethylglutaryl-CoA lyase: JCR23_09485.
  7-Methyl-3-oxo-6-octenoyl-CoA <=> 5-Methylhex-4-enoyl-CoA + Acetyl-CoA. 7-Methyl-3-oxo-6-octenoyl-CoA + CoA <=> 5-Methylhex-4-enoyl-CoA + Acetyl-CoA (R08091, EC 2.3.1.16). Catalysed by acetyl-CoA acyltransferase: JCR23_00170.
  3-Hydroxy-5-methylhex-4-enoyl-CoA <=> 5-Methyl-3-oxo-4-hexenoyl-CoA. 3-Hydroxy-5-methylhex-4-enoyl-CoA + NAD+ <=> 5-Methyl-3-oxo-4-hexenoyl-CoA + NADH + H+ (R08094, EC 1.1.1.35). Catalysed by 3-hydroxyacyl-CoA dehydrogenase: JCR23_16115.
  5-Methyl-3-oxo-4-hexenoyl-CoA <=> 3-Methylcrotonyl-CoA. 5-Methyl-3-oxo-4-hexenoyl-CoA + CoA <=> 3-Methylcrotonyl-CoA + Acetyl-CoA (R08095, EC 2.3.1.16). Catalysed by acetyl-CoA acyltransferase: JCR23_00170.
  O-Phospho-L-serine <=> 3-Phosphonooxypyruvate. O-Phospho-L-serine + 2-Oxoglutarate <=> 3-Phosphonooxypyruvate + L-Glutamate (R04173, EC 2.6.1.52). Catalysed by phosphoserine aminotransferase: serC (JCR23_01060).
  2,3,4,5-Tetrahydrodipicolinate <=> (2S,4S)-4-Hydroxy-2,3,4,5-tetrahydrodipicolinate. 2,3,4,5-Tetrahydrodipicolinate + NAD+ + H2O <=> (2S,4S)-4-Hydroxy-2,3,4,5-tetrahydrodipicolinate + NADH + H+ (R04198, EC 1.17.1.8). Catalysed by 4-hydroxy-tetrahydrodipicolinate reductase: dapB (JCR23_06965), JCR23_08340, dapB (JCR23_16650).
  2,3,4,5-Tetrahydrodipicolinate <=> (2S,4S)-4-Hydroxy-2,3,4,5-tetrahydrodipicolinate. 2,3,4,5-Tetrahydrodipicolinate + NADP+ + H2O <=> (2S,4S)-4-Hydroxy-2,3,4,5-tetrahydrodipicolinate + NADPH + H+ (R04199, EC 1.17.1.8). Catalysed by 4-hydroxy-tetrahydrodipicolinate reductase: dapB, JCR23_08340.
  2,3,4,5-Tetrahydrodipicolinate <=> N-Succinyl-2-L-amino-6-oxoheptanedioate. Succinyl-CoA + 2,3,4,5-Tetrahydrodipicolinate + H2O <=> CoA + N-Succinyl-2-L-amino-6-oxoheptanedioate (R04365, EC 2.3.1.117). Catalysed by 2,3,4,5-tetrahydropyridine-2,6-dicarboxylate N-succinyltransferase: JCR23_18625.
  N-Succinyl-LL-2,6-diaminoheptanedioate <=> N-Succinyl-2-L-amino-6-oxoheptanedioate. N-Succinyl-LL-2,6-diaminoheptanedioate + 2-Oxoglutarate <=> N-Succinyl-2-L-amino-6-oxoheptanedioate + L-Glutamate (R04475, EC 2.6.1.17). Catalysed by acetylornithine/N-succinyldiaminopimelate aminotransferase: JCR23_07830, JCR23_11550.
  Chloroacetic acid <=> Glycolate. Chloroacetic acid + H2O <=> Glycolate + Hydrochloric acid (R05287, EC 3.8.1.2). Catalysed by 2-haloacid dehalogenase: JCR23_04120.
  trans-3-Chloro-2-propene-1-ol <=> trans-3-Chloroallyl aldehyde. trans-3-Chloro-2-propene-1-ol + NAD+ <=> trans-3-Chloroallyl aldehyde + NADH + H+ (R05233, EC 1.1.1.1). Catalysed by alcohol dehydrogenase, propanol-preferring: adhP.
  cis-3-Chloro-2-propene-1-ol <=> cis-3-Chloroallyl aldehyde. cis-3-Chloro-2-propene-1-ol + NAD+ <=> cis-3-Chloroallyl aldehyde + NADH + H+ (R05234, EC 1.1.1.1). Catalysed by alcohol dehydrogenase, propanol-preferring: adhP.
  Benzoylacetyl-CoA <=> Benzoyl-CoA. Benzoylacetyl-CoA + CoA <=> Benzoyl-CoA + Acetyl-CoA (R05506, EC 2.3.1.16). Catalysed by acetyl-CoA acyltransferase: JCR23_00170.
  D-Mannonate <=> 2-Dehydro-3-deoxy-D-gluconate. D-Mannonate <=> 2-Dehydro-3-deoxy-D-gluconate + H2O (R05606, EC 4.2.1.8). Catalysed by mannonate dehydratase: uxuA (JCR23_09090).
  1-Hydroxymethylnaphthalene <=> 1-Naphthaldehyde. 1-Hydroxymethylnaphthalene + NAD+ <=> 1-Naphthaldehyde + NADH + H+ (R06917, EC 1.1.1.1). Catalysed by alcohol dehydrogenase, propanol-preferring: adhP.
  (2-Naphthyl)methanol <=> 2-Naphthaldehyde. (2-Naphthyl)methanol + NAD+ <=> 2-Naphthaldehyde + NADH + H+ (R06927, EC 1.1.1.1). Catalysed by alcohol dehydrogenase, propanol-preferring: adhP.
  Trinitrotoluene <=> 4-Hydroxylamino-2,6-dinitrotoluene. Trinitrotoluene + 2 NADPH + 2 H+ <=> 4-Hydroxylamino-2,6-dinitrotoluene + 2 NADP+ + H2O (R08014, EC 1.-.-.-). Catalysed by N-ethylmaleimide reductase: JCR23_01650, JCR23_17790.
  Trinitrotoluene <=> 4-Hydroxylamino-2,6-dinitrotoluene. Trinitrotoluene + 2 NADH + 2 H+ <=> 4-Hydroxylamino-2,6-dinitrotoluene + 2 NAD+ + H2O (R08017, EC 1.-.-.-). Catalysed by N-ethylmaleimide reductase: JCR23_01650, JCR23_17790.
  Trinitrotoluene <=> 2-Hydroxylamino-4,6-dinitrotoluene. Trinitrotoluene + 2 NADH + 2 H+ <=> 2-Hydroxylamino-4,6-dinitrotoluene + 2 NAD+ + H2O (R08042, EC 1.-.-.-). Catalysed by N-ethylmaleimide reductase: JCR23_01650, JCR23_17790.
  L-Fucono-1,5-lactone <=> L-Fuconate. L-Fucono-1,5-lactone + H2O <=> L-Fuconate (R10689, EC 3.1.1.120). Catalysed by L-fucono-1,5-lactonase: JCR23_12825.
  beta-L-Fucopyranose <=> L-Fucono-1,5-lactone. beta-L-Fucopyranose + NADP+ <=> L-Fucono-1,5-lactone + NADPH + H+ (R13105, EC 1.1.1.435). Catalysed by L-fucose dehydrogenase: JCR23_12830.
  3,24-Dioxocholest-4-en-26-oyl-CoA <=> 3-Oxochol-4-en-24-oyl-CoA. 3,24-Dioxocholest-4-en-26-oyl-CoA + CoA <=> 3-Oxochol-4-en-24-oyl-CoA + Propanoyl-CoA (R13467, EC 2.3.1.16). Catalysed by acetyl-CoA acyltransferase: JCR23_00170.
  3,22-Dioxochol-4-en-24-oyl-CoA <=> 3-Oxopregnene-20-carboxyl-CoA. 3,22-Dioxochol-4-en-24-oyl-CoA + CoA <=> 3-Oxopregnene-20-carboxyl-CoA + Acetyl-CoA (R13471, EC 2.3.1.16). Catalysed by acetyl-CoA acyltransferase: JCR23_00170.
  3-[(3aS,4S,5R,7aS)-5-Hydroxy-7a-methyl-1-oxooctahydro-1H-inden-4-yl]-3-oxopropanoyl-CoA <=> (3aS,4S,5R,7aS)-5-Hydroxy-7a-methyl-1-oxooctahydro-1H-indene-4-carboxyl-CoA + Acetyl-CoA. 3-[(3aS,4S,5R,7aS)-5-Hydroxy-7a-methyl-1-oxooctahydro-1H-inden-4-yl]-3-oxopropanoyl-CoA + CoA <=> (3aS,4S,5R,7aS)-5-Hydroxy-7a-methyl-1-oxooctahydro-1H-indene-4-carboxyl-CoA + Acetyl-CoA (R13479, EC 2.3.1.16). Catalysed by acetyl-CoA acyltransferase: JCR23_00170.
  9-Carboxy-6-methyl-3,7-dioxononanoyl-CoA <=> 7-Carboxy-4-methyl-5-oxoheptanoyl-CoA. 9-Carboxy-6-methyl-3,7-dioxononanoyl-CoA + CoA <=> 7-Carboxy-4-methyl-5-oxoheptanoyl-CoA + Acetyl-CoA (R13483, EC 2.3.1.16). Catalysed by acetyl-CoA acyltransferase: JCR23_00170.

Other genes on the map:
  kduI (JCR23_03575): 5-dehydro-4-deoxy-D-glucuronate isomerase [K01815; EC 5.3.1.17]
  JCR23_04215: ferredoxin [K04755]

Modules complete in this genome:
  Pentose phosphate pathway (Pentose phosphate cycle) (M00004)
  Pentose phosphate pathway, oxidative phase, glucose-6P => ribulose-5P (M00006)
  Pentose phosphate pathway, non-oxidative phase, fructose-6P => ribose-5P (M00007)
  CAM (Crassulacean acid metabolism), dark (M00168)

Related pathways:
  Glycolysis / Gluconeogenesis; Citrate cycle (TCA cycle); Pentose phosphate pathway; Fructose and mannose metabolism; Ascorbate and aldarate metabolism; Purine metabolism; Glycine, serine and threonine metabolism; Lysine biosynthesis; Lysine degradation; Tyrosine metabolism; Phenylalanine metabolism; Benzoate degradation; Inositol phosphate metabolism; Pyruvate metabolism; Chloroalkane and chloroalkene degradation; Naphthalene degradation; Glyoxylate and dicarboxylate metabolism; Nitrotoluene degradation; Styrene degradation; Methane metabolism; Carbon fixation by Calvin cycle; Other carbon fixation pathways; Vitamin B6 metabolism; Nicotinate and nicotinamide metabolism; Pinene, camphor and geraniol degradation; Nitrogen metabolism; Sulfur metabolism
